MLST in Nocardia farcinica IFM 10152
Subsystem of Nocardia farcinica IFM 10152 SEED model (ModelSEED/ProjectNotebooks), a genome-scale metabolic model of Nocardia farcinica IFM 10152. It holds 4 reactions and 3 genes.

1. Acetyl-CoA:orthophosphate acetyltransferase (rxn00173), EC 2.3.1.8
   Phosphate + Acetyl-CoA + H+ ⇌ CoA + Acetylphosphate  (cytosol)
   Genes: peg.5143

2. ATP:(d)GMP phosphotransferase (rxn01509), EC 2.7.4.8
   ATP + dGMP ⇌ ADP + dGDP  (cytosol)
   Genes: peg.3529

3. ATP:(d)GMP phosphotransferase (rxn00239), EC 2.7.4.8
   ATP + GMP ⇌ ADP + GDP  (cytosol)
   Genes: peg.3529

4. D-Glyceraldehyde-3-phosphate ketol-isomerase (rxn00747), EC 5.3.1.1
   Glyceraldehyde3-phosphate ⇌ Glycerone-phosphate  (cytosol)
   Genes: peg.3501